# Glycine, serine and threonine metabolism - Chlamydia trachomatis L2b/Ams1
KEGG pathway ctrm00260
Organism: Chlamydia trachomatis L2b/Ams1 (Prokaryotes > Bacteria > Chlamydiota > Chlamydia)
The steps and any description are KEGG's general ones. This genome's genes are matched to them by orthology.
Class: Metabolism > Amino acid metabolism

Reactions:
  L-Aspartate => 4-Phospho-L-aspartate. ATP + L-Aspartate <=> ADP + 4-Phospho-L-aspartate (R00480, EC 2.7.2.4). Catalysed by aspartate kinase: L2BAMS1_00375.
  4-Phospho-L-aspartate => L-Aspartate 4-semialdehyde. L-Aspartate 4-semialdehyde + Orthophosphate + NADP+ <=> 4-Phospho-L-aspartate + NADPH + H+ (R02291, EC 1.2.1.11). Catalysed by aspartate-semialdehyde dehydrogenase: L2BAMS1_00376.
  Glycine <=> L-Serine. 5,10-Methylenetetrahydrofolate + Glycine + H2O <=> Tetrahydrofolate + L-Serine (R00945, EC 2.1.2.1). Catalysed by glycine hydroxymethyltransferase: L2BAMS1_00450.
  Dihydrolipoylprotein => Lipoylprotein. Dihydrolipoylprotein + NAD+ <=> Lipoylprotein + NADH + H+ (R03815, EC 1.8.1.4). Catalysed by dihydrolipoyl dehydrogenase: L2BAMS1_00584.
  L-Serine => Phosphatidylserine. CDP-diacylglycerol + L-Serine <=> CMP + Phosphatidylserine (R01800, EC 2.7.8.8). Catalysed by CDP-diacylglycerol---serine O-phosphatidyltransferase: L2BAMS1_00879.
  L-Serine => L-Tryptophan. L-Serine + Indoleglycerol phosphate <=> L-Tryptophan + D-Glyceraldehyde 3-phosphate + H2O (R02722, EC 4.2.1.20). Catalysed by tryptophan synthase alpha chain: L2BAMS1_00171; tryptophan synthase beta chain: L2BAMS1_00170.
  2-Phospho-D-glycerate <=> 3-Phospho-D-glycerate (R01518, EC 5.4.2.11). Catalysed by 2,3-bisphosphoglycerate-dependent phosphoglycerate mutase: L2BAMS1_00762.

Other genes on the map:
  L2BAMS1_00287: glycine cleavage system protein H [K02437]
